One subsystem of AGORA2 Campylobacter jejuni subsp jejuni HB93 13, a genome-scale metabolic model of Campylobacter jejuni subsp jejuni HB93 13, version 2.01: 4 reactions and 6 genes.

reaction | equation | compartment | EC | gene rule | PMID
D-Fructose 1-Phosphate D-Glyceraldehyde-3-Phosphate-Lyase | D-Fructose 1-phosphate ⇌ Dihydroxyacetone phosphate + D-Glyceraldehyde | cytosol | 4.1.2.13 | CJJHB9313_RS04035 | -
Phosphomannomutase | D-Mannose 1-phosphate ⇌ D-Mannose 6-phosphate | cytosol | 5.4.2.8 | CJJHB9313_RS06735 | -
salicylaldehyde:NAD+ oxidoreductase | H2O + NAD+ + Salicylaldehyde ⇌ 2 H+ + NADH + Salicylic acid, o-Hydroxybenzoic acid | cytosol | - | WP_002856173.1 or CJJHB9313_RS04995 | -
xylose isomerase | D-glucose ⇌ D-Fructose | cytosol | 5.3.1.5 | WP_002855859.1 or CJJHB9313_RS07310 | -

Subsystem: Fructose and mannose metabolism